# Biosynthesis of secondary metabolites - Marinilactibacillus sp. 15R (part 1 of 2)
KEGG pathway marr01110
Organism: Marinilactibacillus sp. 15R (Prokaryotes > Bacteria > Bacilli > Marinilactibacillus)
Genes are placed on KEGG's reference pathway by orthology. The organism may not use every step.
Class: Pathway map

## Histidine biosynthesis, PRPP => histidine (module M00026, complete in this genome)
(1) 5-Phospho-alpha-D-ribose 1-diphosphate <=> 1-(5-Phospho-D-ribosyl)-ATP. 1-(5-Phospho-D-ribosyl)-ATP + Diphosphate <=> ATP + 5-Phospho-alpha-D-ribose 1-diphosphate (R01071, EC 2.4.2.17). Catalysed by ATP phosphoribosyltransferase: BKP56_06540.
(2) 1-(5-Phospho-D-ribosyl)-ATP <=> Phosphoribosyl-AMP. 1-(5-Phospho-D-ribosyl)-ATP + H2O <=> Phosphoribosyl-AMP + Diphosphate (R04035, EC 3.6.1.31). Catalysed by phosphoribosyl-AMP cyclohydrolase / phosphoribosyl-ATP pyrophosphohydrolase: BKP56_06505.
(3) Phosphoribosyl-AMP <=> 5-(5-Phospho-D-ribosylaminoformimino)-1-(5-phosphoribosyl)-imidazole-4-carboxamide. Phosphoribosyl-AMP + H2O <=> 5-(5-Phospho-D-ribosylaminoformimino)-1-(5-phosphoribosyl)-imidazole-4-carboxamide (R04037, EC 3.5.4.19). Catalysed by phosphoribosyl-AMP cyclohydrolase / phosphoribosyl-ATP pyrophosphohydrolase: BKP56_06505.
(4) 5-(5-Phospho-D-ribosylaminoformimino)-1-(5-phosphoribosyl)-imidazole-4-carboxamide <=> N-(5'-Phospho-D-1'-ribulosylformimino)-5-amino-1-(5''-phospho-D-ribosyl)-4-imidazolecarboxamide (R04640, EC 5.3.1.16). Catalysed by phosphoribosylformimino-5-aminoimidazole carboxamide ribotide isomerase: BKP56_06515.
(5) N-(5'-Phospho-D-1'-ribulosylformimino)-5-amino-1-(5''-phospho-D-ribosyl)-4-imidazolecarboxamide <=> D-erythro-1-(Imidazol-4-yl)glycerol 3-phosphate. N-(5'-Phospho-D-1'-ribulosylformimino)-5-amino-1-(5''-phospho-D-ribosyl)-4-imidazolecarboxamide + L-Glutamine <=> D-erythro-1-(Imidazol-4-yl)glycerol 3-phosphate + 1-(5'-Phosphoribosyl)-5-amino-4-imidazolecarboxamide + L-Glutamate (R04558, EC 4.3.2.10). Catalysed by imidazole glycerol-phosphate synthase subunit HisF: BKP56_06510; imidazole glycerol-phosphate synthase subunit HisH: BKP56_06520.
(6) D-erythro-1-(Imidazol-4-yl)glycerol 3-phosphate <=> 3-(Imidazol-4-yl)-2-oxopropyl phosphate. D-erythro-1-(Imidazol-4-yl)glycerol 3-phosphate <=> 3-(Imidazol-4-yl)-2-oxopropyl phosphate + H2O (R03457, EC 4.2.1.19). Catalysed by imidazoleglycerol-phosphate dehydratase: BKP56_06525.
(7) 3-(Imidazol-4-yl)-2-oxopropyl phosphate <=> L-Histidinol phosphate. L-Histidinol phosphate + 2-Oxoglutarate <=> 3-(Imidazol-4-yl)-2-oxopropyl phosphate + L-Glutamate (R03243, EC 2.6.1.9). Catalysed by histidinol-phosphate aminotransferase: BKP56_06530.
(8) L-Histidinol phosphate <=> L-Histidinol. L-Histidinol phosphate + H2O <=> L-Histidinol + Orthophosphate (R03013, EC 3.1.3.15). Catalysed by histidinol-phosphatase (PHP family): BKP56_06550.
(9) L-Histidinol <=> L-Histidinal. L-Histidinol + NAD+ <=> L-Histidinal + NADH + H+ (R03012, EC 1.1.1.23). Catalysed by histidinol dehydrogenase: BKP56_06535.
(10) L-Histidinal <=> L-Histidine. L-Histidinal + H2O + NAD+ <=> L-Histidine + NADH + H+ (R01163, EC 1.1.1.23). Catalysed by histidinol dehydrogenase: BKP56_06535.

## C10-C20 isoprenoid biosynthesis, bacteria (module M00364, complete in this genome)
(1) Dimethylallyl diphosphate + Isopentenyl diphosphate <=> Geranyl diphosphate. Dimethylallyl diphosphate + Isopentenyl diphosphate <=> Diphosphate + Geranyl diphosphate (R01658, EC 2.5.1.1). Catalysed by geranylgeranyl diphosphate synthase, type II: BKP56_12100.
(2) Geranyl diphosphate + Isopentenyl diphosphate <=> trans,trans-Farnesyl diphosphate. Geranyl diphosphate + Isopentenyl diphosphate <=> Diphosphate + trans,trans-Farnesyl diphosphate (R02003, EC 2.5.1.10). Catalysed by geranylgeranyl diphosphate synthase, type II: BKP56_12100.
(3) trans,trans-Farnesyl diphosphate + Isopentenyl diphosphate <=> Geranylgeranyl diphosphate. trans,trans-Farnesyl diphosphate + Isopentenyl diphosphate <=> Diphosphate + Geranylgeranyl diphosphate (R02061, EC 2.5.1.29). Catalysed by geranylgeranyl diphosphate synthase, type II: BKP56_12100.

## Cysteine biosynthesis, serine => cysteine (module M00021, complete in this genome)
(1) L-Serine <=> O-Acetyl-L-serine. L-Serine + Acetyl-CoA <=> O-Acetyl-L-serine + CoA (R00586, EC 2.3.1.30). Catalysed by serine O-acetyltransferase: BKP56_04865.
(2) O-Acetyl-L-serine + Hydrogen sulfide <=> L-Cysteine. O-Acetyl-L-serine + Hydrogen sulfide <=> L-Cysteine + Acetate (R00897, EC 2.5.1.47). Catalysed by cysteine synthase: BKP56_04855.

## Lysine biosynthesis, DAP aminotransferase pathway, aspartate => lysine (module M00527, partly present)
(1) L-Aspartate <=> 4-Phospho-L-aspartate. ATP + L-Aspartate <=> ADP + 4-Phospho-L-aspartate (R00480, EC 2.7.2.4). Catalysed by aspartate kinase: BKP56_09660.
(2) 4-Phospho-L-aspartate <=> L-Aspartate 4-semialdehyde. L-Aspartate 4-semialdehyde + Orthophosphate + NADP+ <=> 4-Phospho-L-aspartate + NADPH + H+ (R02291, EC 1.2.1.11). Catalysed by aspartate-semialdehyde dehydrogenase: BKP56_09655.
(3) L-Aspartate 4-semialdehyde <=> (2S,4S)-4-Hydroxy-2,3,4,5-tetrahydrodipicolinate. L-Aspartate 4-semialdehyde + Pyruvate <=> (2S,4S)-4-Hydroxy-2,3,4,5-tetrahydrodipicolinate + H2O (R10147, EC 4.3.3.7). Catalysed by 4-hydroxy-tetrahydrodipicolinate synthase: BKP56_09650, BKP56_11375.
(4) (2S,4S)-4-Hydroxy-2,3,4,5-tetrahydrodipicolinate <=> 2,3,4,5-Tetrahydrodipicolinate. 2,3,4,5-Tetrahydrodipicolinate + NAD+ + H2O <=> (2S,4S)-4-Hydroxy-2,3,4,5-tetrahydrodipicolinate + NADH + H+ (R04198, EC 1.17.1.8). Catalysed by 4-hydroxy-tetrahydrodipicolinate reductase: BKP56_09645. Alternatively: 2,3,4,5-Tetrahydrodipicolinate + NADP+ + H2O <=> (2S,4S)-4-Hydroxy-2,3,4,5-tetrahydrodipicolinate + NADPH + H+ (R04199, EC 1.17.1.8). Catalysed by 4-hydroxy-tetrahydrodipicolinate reductase: BKP56_09645.
(5) 2,3,4,5-Tetrahydrodipicolinate <=> LL-2,6-Diaminoheptanedioate. Reaction R07613. No gene is listed for this step.
(6) LL-2,6-Diaminoheptanedioate <=> meso-2,6-Diaminoheptanedioate. Reaction R02735. No gene is listed for this step.
(7) meso-2,6-Diaminoheptanedioate <=> L-Lysine. meso-2,6-Diaminoheptanedioate <=> L-Lysine + CO2 (R00451, EC 4.1.1.20). Catalysed by diaminopimelate decarboxylase: BKP56_08510.

## Shikimate pathway, phosphoenolpyruvate + erythrose-4P => chorismate (module M00022, partly present)
(1) Phosphoenolpyruvate + D-Erythrose 4-phosphate <=> 2-Dehydro-3-deoxy-D-arabino-heptonate 7-phosphate. Phosphoenolpyruvate + D-Erythrose 4-phosphate + H2O <=> 2-Dehydro-3-deoxy-D-arabino-heptonate 7-phosphate + Orthophosphate (R01826, EC 2.5.1.54). Catalysed by 3-deoxy-7-phosphoheptulonate synthase: BKP56_02405.
(2) 2-Dehydro-3-deoxy-D-arabino-heptonate 7-phosphate <=> 3-Dehydroquinate. 2-Dehydro-3-deoxy-D-arabino-heptonate 7-phosphate <=> 3-Dehydroquinate + Orthophosphate (R03083, EC 4.2.3.4). Catalysed by 3-dehydroquinate synthase: BKP56_02400.
(3) 3-Dehydroquinate <=> 3-Dehydroshikimate. 3-Dehydroquinate <=> 3-Dehydroshikimate + H2O (R03084, EC 4.2.1.10). Catalysed by 3-dehydroquinate dehydratase II: BKP56_02425.
(4) 3-Dehydroshikimate <=> Shikimate. Reaction R02413. No gene is listed for this step.
(5) Shikimate <=> Shikimate 3-phosphate. ATP + Shikimate <=> ADP + Shikimate 3-phosphate (R02412, EC 2.7.1.71). Catalysed by shikimate kinase: BKP56_02420.
(6) Shikimate 3-phosphate <=> 5-O-(1-Carboxyvinyl)-3-phosphoshikimate. Phosphoenolpyruvate + Shikimate 3-phosphate <=> Orthophosphate + 5-O-(1-Carboxyvinyl)-3-phosphoshikimate (R03460, EC 2.5.1.19). Catalysed by 3-phosphoshikimate 1-carboxyvinyltransferase: BKP56_02395.
(7) 5-O-(1-Carboxyvinyl)-3-phosphoshikimate <=> Chorismate. 5-O-(1-Carboxyvinyl)-3-phosphoshikimate <=> Chorismate + Orthophosphate (R01714, EC 4.2.3.5). Catalysed by chorismate synthase: BKP56_02390.

## C5 isoprenoid biosynthesis, mevalonate pathway (module M00095, partly present)
(1) Acetyl-CoA <=> Acetoacetyl-CoA. 2 Acetyl-CoA <=> CoA + Acetoacetyl-CoA (R00238, EC 2.3.1.9). Catalysed by acetyl-CoA C-acetyltransferase: BKP56_03625.
(2) Acetoacetyl-CoA + Acetyl-CoA <=> (S)-3-Hydroxy-3-methylglutaryl-CoA. (S)-3-Hydroxy-3-methylglutaryl-CoA + CoA <=> Acetyl-CoA + H2O + Acetoacetyl-CoA (R01978, EC 2.3.3.10). Catalysed by hydroxymethylglutaryl-CoA synthase: BKP56_03620.
(3) (S)-3-Hydroxy-3-methylglutaryl-CoA <=> (R)-Mevalonate. Reaction R02082. No gene is listed for this step.
(4) (R)-Mevalonate <=> (R)-5-Phosphomevalonate. ATP + (R)-Mevalonate <=> ADP + (R)-5-Phosphomevalonate (R02245, EC 2.7.1.36). Catalysed by mevalonate kinase: BKP56_05380.
(5) (R)-5-Phosphomevalonate <=> (R)-5-Diphosphomevalonate. ATP + (R)-5-Phosphomevalonate <=> ADP + (R)-5-Diphosphomevalonate (R03245, EC 2.7.4.2). Catalysed by phosphomevalonate kinase: BKP56_05370.
(6) (R)-5-Diphosphomevalonate <=> Isopentenyl diphosphate. ATP + (R)-5-Diphosphomevalonate <=> ADP + Orthophosphate + Isopentenyl diphosphate + CO2 (R01121, EC 4.1.1.33). Catalysed by diphosphomevalonate decarboxylase: BKP56_05375.
(7) Isopentenyl diphosphate <=> Dimethylallyl diphosphate (R01123, EC 5.3.3.2). Catalysed by isopentenyl-diphosphate Delta-isomerase: BKP56_05365.

## Ornithine-ammonia cycle (module M00978, partly present)
(1) Ammonia <=> L-Glutamine. ATP + L-Glutamate + Ammonia <=> ADP + Orthophosphate + L-Glutamine (R00253, EC 6.3.1.2). Catalysed by glutamine synthetase: BKP56_08590, BKP56_08595.
(2) L-Glutamine <=> Carbamoyl phosphate. 2 ATP + L-Glutamine + HCO3- + H2O <=> 2 ADP + Orthophosphate + L-Glutamate + Carbamoyl phosphate (R00575, EC 6.3.5.5). Catalysed by carbamoyl-phosphate synthase large subunit: BKP56_08205; carbamoyl-phosphate synthase small subunit: BKP56_08200.
(3) Carbamoyl phosphate <=> L-Citrulline. Carbamoyl phosphate + L-Ornithine <=> Orthophosphate + L-Citrulline (R01398, EC 2.1.3.3). Catalysed by ornithine carbamoyltransferase: BKP56_00250.
(4) L-Citrulline <=> N-(L-Arginino)succinate. ATP + L-Citrulline + L-Aspartate <=> AMP + Diphosphate + N-(L-Arginino)succinate (R01954, EC 6.3.4.5). Catalysed by argininosuccinate synthase: BKP56_00275.
(5) N-(L-Arginino)succinate <=> L-Arginine. N-(L-Arginino)succinate <=> Fumarate + L-Arginine (R01086, EC 4.3.2.1). Catalysed by argininosuccinate lyase: BKP56_00245.
(6) L-Arginine <=> CO2 + Ammonia. Reaction R13308. No gene is listed for this step.

## Staphyloxanthin biosynthesis, bacteria, farnesyl-PP => staphyloxanthin (module M01038, partly present)
(1) trans,trans-Farnesyl diphosphate <=> Presqualene diphosphate. 2 trans,trans-Farnesyl diphosphate <=> Diphosphate + Presqualene diphosphate (R00702, EC 2.5.1.96). Catalysed by 4,4'-diapophytoene synthase: BKP56_12410.
(2) Presqualene diphosphate <=> 4,4'-Diapophytoene. Presqualene diphosphate <=> 4,4'-Diapophytoene + Diphosphate (R09793, EC 2.5.1.96). Catalysed by 4,4'-diapophytoene synthase: BKP56_12410.
(3) 4,4'-Diapophytoene <=> 4,4'-Diaponeurosporene. Reaction R07653. No gene is listed for this step.
(4) 4,4'-Diaponeurosporene => 4,4'-Diaponeurosporen-4-al. 4,4'-Diaponeurosporene + 2 Reduced acceptor + 2 Oxygen <=> 4,4'-Diaponeurosporen-4-al + 2 Acceptor + 3 H2O (R09727, EC 1.14.99.44). Catalysed by diapolycopene oxygenase: BKP56_12405.
(5) 4,4'-Diaponeurosporen-4-al => 4,4'-Diaponeurosporenic acid. 4,4'-Diaponeurosporen-4-al + Reduced acceptor + Oxygen <=> 4,4'-Diaponeurosporenic acid + Acceptor + H2O (R09728, EC 1.2.99.-). Catalysed by diapolycopene oxygenase: BKP56_12405.
(6) 4,4'-Diaponeurosporenic acid <=> Glucosyl-4,4'-diaponeurosporenoate (R07655, EC 2.4.1.-). Catalysed by 4,4'-diaponeurosporenoate glycosyltransferase: BKP56_12400.
(7) Glucosyl-4,4'-diaponeurosporenoate <=> Staphyloxanthin (R07656, EC 2.3.1.-). Catalysed by glycosyl-4,4'-diaponeurosporenoate acyltransferase: BKP56_12395.

## Trehalose biosynthesis, D-glucose-1P => trehalose (module M00565, partly present)
(1) D-Glucose 1-phosphate <=> ADP-glucose. ATP + D-Glucose 1-phosphate <=> Diphosphate + ADP-glucose (R00948, EC 2.7.7.27). Catalysed by glucose-1-phosphate adenylyltransferase: glgC (BKP56_06085), BKP56_06090.
(2) ADP-glucose <=> Amylose. ADP-glucose + Amylose <=> ADP + Amylose (R02421, EC 2.4.1.21). Catalysed by starch synthase: BKP56_06095.
(3) Amylose <=> Starch (R02110, EC 2.4.1.18). Catalysed by 1,4-alpha-glucan branching enzyme: BKP56_06080.
(4) Starch <=> Maltodextrin. Reaction R11261. No gene is listed for this step.
(5) Maltodextrin <=> 1-alpha-D-[(1->4)-alpha-D-Glucosyl](n-1)-alpha-D-glucopyranoside. Reaction R01824. No gene is listed for this step.
(6) 1-alpha-D-[(1->4)-alpha-D-Glucosyl](n-1)-alpha-D-glucopyranoside <=> alpha,alpha-Trehalose. Reaction R11256. No gene is listed for this step.

## Further reactions
* 15-cis-Phytoene <=> all-trans-Phytofluene. 15-cis-Phytoene + Acceptor <=> all-trans-Phytofluene + Reduced acceptor (R09692, EC 1.3.99.28, 1.3.99.29, 1.3.99.31). Catalysed by phytoene desaturase: BKP56_08445.
* all-trans-Phytofluene <=> all-trans-zeta-Carotene. all-trans-Phytofluene + Acceptor <=> all-trans-zeta-Carotene + Reduced acceptor (R04787, EC 1.3.99.28, 1.3.99.29, 1.3.99.31). Catalysed by phytoene desaturase: BKP56_08445.
* all-trans-zeta-Carotene <=> all-trans-Neurosporene. all-trans-zeta-Carotene + Reduced acceptor + Oxygen <=> all-trans-Neurosporene + 2 H2O + Acceptor (R04798, EC 1.3.99.26, 1.3.99.28, 1.3.99.31). Catalysed by phytoene desaturase: BKP56_08445.
* all-trans-Neurosporene <=> Lycopene. all-trans-Neurosporene + Reduced acceptor + Oxygen <=> Lycopene + Acceptor + 2 H2O (R04800, EC 1.3.99.26, 1.3.99.31). Catalysed by phytoene desaturase: BKP56_08445.
* (S)-3-Hydroxy-3-methylglutaryl-CoA <=> (R)-Mevalonate. (R)-Mevalonate + CoA + 2 NAD+ <=> (S)-3-Hydroxy-3-methylglutaryl-CoA + 2 NADH + 2 H+ (R02081, EC 1.1.1.88). Catalysed by hydroxymethylglutaryl-CoA reductase: BKP56_03665.
* 3-Methyl-2-oxobutanoic acid <=> L-Valine. L-Valine + 2-Oxoglutarate <=> 3-Methyl-2-oxobutanoic acid + L-Glutamate (R01214, EC 2.6.1.42). Catalysed by branched-chain amino acid aminotransferase: BKP56_00435.
* (S)-3-Methyl-2-oxopentanoic acid <=> L-Isoleucine. L-Isoleucine + 2-Oxoglutarate <=> (S)-3-Methyl-2-oxopentanoic acid + L-Glutamate (R02199, EC 2.6.1.42). Catalysed by branched-chain amino acid aminotransferase: BKP56_00435.
* L-Glutamyl-tRNA(Glu) <=> (S)-4-Amino-5-oxopentanoate. L-Glutamyl-tRNA(Glu) + NADPH + H+ <=> (S)-4-Amino-5-oxopentanoate + tRNA(Glu) + NADP+ (R04109, EC 1.2.1.70). Catalysed by glutamyl-tRNA reductase: BKP56_08720.
* Protoporphyrinogen IX <=> Protoporphyrin. Protoporphyrinogen IX + 3 Oxygen <=> Protoporphyrin + 3 Hydrogen peroxide (R03222, EC 1.3.3.4). Catalysed by protoporphyrinogen/coproporphyrinogen III oxidase: BKP56_07525.
* Glycine <=> L-Serine. 5,10-Methylenetetrahydrofolate + Glycine + H2O <=> Tetrahydrofolate + L-Serine (R00945, EC 2.1.2.1). Catalysed by glycine hydroxymethyltransferase: glyA (BKP56_05205).
* Glycine <=> Ammonia. Glycine + Tetrahydrofolate + NAD+ <=> 5,10-Methylenetetrahydrofolate + Ammonia + CO2 + NADH + H+ (R01221, EC 1.4.1.27). Catalysed by glycine cleavage system P protein (glycine dehydrogenase) subunit 1: BKP56_11960; glycine cleavage system P protein (glycine dehydrogenase) subunit 2: BKP56_11955; dihydrolipoyl dehydrogenase: BKP56_03345, BKP56_08115; glycine cleavage system T protein (aminomethyltransferase): BKP56_11970; glycine cleavage system H protein: BKP56_11965, BKP56_13225.
* 5-Amino-6-(5'-phospho-D-ribitylamino)uracil <=> 5-Amino-6-(1-D-ribitylamino)uracil. 5-Amino-6-(5'-phospho-D-ribitylamino)uracil + H2O <=> 5-Amino-6-(1-D-ribitylamino)uracil + Orthophosphate (R07280, EC 3.1.3.104). Catalysed by 5-amino-6-(5-phospho-D-ribitylamino)uracil phosphatase: BKP56_08450.
* Riboflavin <=> FMN. ATP + Riboflavin <=> ADP + FMN (R00549, EC 2.7.1.26). Catalysed by riboflavin kinase / FMN adenylyltransferase: BKP56_08890.
* FMN <=> FAD. ATP + FMN <=> Diphosphate + FAD (R00161, EC 2.7.7.2). Catalysed by riboflavin kinase / FMN adenylyltransferase: BKP56_08890.
* D-Fructose 6-phosphate <=> D-Mannose 6-phosphate. D-Mannose 6-phosphate <=> D-Fructose 6-phosphate (R00772, EC 5.3.1.8). Catalysed by mannose-6-phosphate isomerase: BKP56_03720, BKP56_06170.
* 2-C-Methyl-D-erythritol 4-phosphate <=> 4-(Cytidine 5'-diphospho)-2-C-methyl-D-erythritol. 2-C-Methyl-D-erythritol 4-phosphate + CTP <=> 4-(Cytidine 5'-diphospho)-2-C-methyl-D-erythritol + Diphosphate (R05633, EC 2.7.7.60). Catalysed by 2-C-methyl-D-erythritol 4-phosphate cytidylyltransferase: BKP56_01975.
* 4-(Cytidine 5'-diphospho)-2-C-methyl-D-erythritol <=> 2-Phospho-4-(cytidine 5'-diphospho)-2-C-methyl-D-erythritol. 4-(Cytidine 5'-diphospho)-2-C-methyl-D-erythritol + ATP <=> 2-Phospho-4-(cytidine 5'-diphospho)-2-C-methyl-D-erythritol + ADP (R05634, EC 2.7.1.148). Catalysed by 4-diphosphocytidyl-2-C-methyl-D-erythritol kinase: BKP56_00750.
* Anthraniloyl-CoA <=> 2-Methylquinolin-4-ol. Anthraniloyl-CoA + 2 Malonyl-CoA <=> 2-Methylquinolin-4-ol + 3 CO2 + 3 CoA (R12049, EC 2.3.1.-). Catalysed by acyl carrier protein: BKP56_08405, BKP56_08650.
* Indoleglycerol phosphate <=> Indole. Indoleglycerol phosphate <=> Indole + D-Glyceraldehyde 3-phosphate (R02340, EC 4.2.1.20). Catalysed by tryptophan synthase beta chain: BKP56_04545.
* L-Methionine <=> S-Adenosyl-L-methionine. Orthophosphate + Diphosphate + S-Adenosyl-L-methionine <=> ATP + L-Methionine + H2O (R00177, EC 2.5.1.6). Catalysed by S-adenosylmethionine synthetase: BKP56_06895.
* Indoleglycerol phosphate <=> L-Tryptophan. L-Serine + Indoleglycerol phosphate <=> L-Tryptophan + D-Glyceraldehyde 3-phosphate + H2O (R02722, EC 4.2.1.20). Catalysed by tryptophan synthase beta chain: BKP56_04545.
* 2-Dehydropantoate <=> (R)-Pantoate. (R)-Pantoate + NADP+ <=> 2-Dehydropantoate + NADPH + H+ (R02472, EC 1.1.1.169). Catalysed by 2-dehydropantoate 2-reductase: BKP56_04980, BKP56_06460.
* dTDP-4-dehydro-beta-L-rhamnose <=> dTDP-L-rhamnose. dTDP-L-rhamnose + NADP+ <=> dTDP-4-dehydro-beta-L-rhamnose + NADPH + H+ (R02777, EC 1.1.1.133). Catalysed by dTDP-4-dehydrorhamnose reductase: BKP56_03710.
* Chorismate <=> Prephenate (R01715, EC 5.4.99.5). Catalysed by chorismate mutase: BKP56_02385.
* Phenylpyruvate <=> L-Phenylalanine. L-Phenylalanine + 2-Oxoglutarate <=> Phenylpyruvate + L-Glutamate (R00694, EC 2.6.1.9). Catalysed by histidinol-phosphate aminotransferase: BKP56_06530.
* L-Glutamate + L-Cysteine => gamma-L-Glutamyl-L-cysteine. ATP + L-Glutamate + L-Cysteine <=> ADP + Orthophosphate + gamma-L-Glutamyl-L-cysteine (R00894, EC 6.3.2.2). Catalysed by glutamate---cysteine ligase: BKP56_07975.
* trans,trans-Farnesyl diphosphate <=> di-trans,poly-cis-Undecaprenyl diphosphate. trans,trans-Farnesyl diphosphate + 8 Isopentenyl diphosphate <=> di-trans,poly-cis-Undecaprenyl diphosphate + 8 Diphosphate (R06447, EC 2.5.1.31). Catalysed by undecaprenyl diphosphate synthase: BKP56_04500, BKP56_08830.
* Acyl-carrier protein + Malonyl-CoA <=> Malonyl-[acyl-carrier protein]. Malonyl-CoA + Acyl-carrier protein <=> CoA + Malonyl-[acyl-carrier protein] (R01626, EC 2.3.1.39). Catalysed by [acyl-carrier-protein] S-malonyltransferase: BKP56_08660.
* Acetyl-CoA <=> Malonyl-CoA. ATP + Acetyl-CoA + HCO3- <=> ADP + Orthophosphate + Malonyl-CoA (R00742, EC 6.4.1.2). Catalysed by acetyl-CoA carboxylase, biotin carboxylase subunit: BKP56_08685; acetyl-CoA carboxylase carboxyl transferase subunit alpha: BKP56_08695; acetyl-CoA carboxylase carboxyl transferase subunit beta: BKP56_08690; acetyl-CoA carboxylase biotin carboxyl carrier protein: BKP56_08675.
* Acetaldehyde <=> Acetate. Acetaldehyde + NAD+ + H2O <=> Acetate + NADH + H+ (R00710, EC 1.2.1.3). Catalysed by aldehyde dehydrogenase (NAD+): BKP56_01095, BKP56_03800.
* cis-beta-D-Glucosyl-2-hydroxycinnamate <=> cis-2-Hydroxycinnamate. cis-beta-D-Glucosyl-2-hydroxycinnamate + H2O <=> cis-2-Hydroxycinnamate + D-Glucose (R04998, EC 3.2.1.21). Catalysed by beta-glucosidase: BKP56_11810.
* Malonyl-CoA <=> Dodecanoyl-[acyl-carrier protein]. Malonyl-CoA + Acetyl-CoA <=> Dodecanoyl-[acyl-carrier protein] (R11671). Catalysed by 3-oxoacyl-[acyl-carrier protein] reductase: BKP56_05530, BKP56_08665, BKP56_11950; [acyl-carrier-protein] S-malonyltransferase: BKP56_08660.
* Phosphoenolpyruvate + Glycerone <=> Pyruvate + Glycerone phosphate (R01012, EC 2.7.1.121). Catalysed by phosphoenolpyruvate---glycerone phosphotransferase subunit DhaK: BKP56_00905, BKP56_03165, BKP56_11310.
* Pyruvate <=> Phosphoenolpyruvate. ATP + Pyruvate <=> ADP + Phosphoenolpyruvate (R00200, EC 2.7.1.40). Catalysed by pyruvate kinase: BKP56_08480.
* Pyruvate <=> Acetyl-CoA. Pyruvate + CoA + NAD+ <=> Acetyl-CoA + CO2 + NADH + H+ (R00209, EC 1.2.1.104). Catalysed by pyruvate dehydrogenase E1 component subunit alpha: BKP56_08100; pyruvate dehydrogenase E1 component subunit beta: BKP56_08105; dihydrolipoyl dehydrogenase: BKP56_03345, BKP56_08115; pyruvate dehydrogenase E2 component (dihydrolipoyllysine-residue acetyltransferase): BKP56_08110.
* L-Tyrosine <=> 3-(4-Hydroxyphenyl)pyruvate. L-Tyrosine + 2-Oxoglutarate <=> 3-(4-Hydroxyphenyl)pyruvate + L-Glutamate (R00734, EC 2.6.1.9). Catalysed by histidinol-phosphate aminotransferase: BKP56_06530.
* Dimethylallyl diphosphate <=> tRNA containing 6-isopentenyladenosine. Dimethylallyl diphosphate + tRNA adenine <=> Diphosphate + tRNA containing 6-isopentenyladenosine (R01122, EC 2.5.1.75). Catalysed by tRNA dimethylallyltransferase: BKP56_10495.
* Menaquinone <=> Menaquinol. Menaquinone + H+ + NADH <=> Menaquinol + NAD+ (R02964, EC 1.6.5.2). Catalysed by NAD(P)H dehydrogenase (quinone): BKP56_02010, BKP56_02550.
* Phylloquinol <=> Phylloquinone. Phylloquinone + NADH + H+ <=> Phylloquinol + NAD+ (R03816, EC 1.6.5.2). Catalysed by NAD(P)H dehydrogenase (quinone): BKP56_02010, BKP56_02550.
* 2-Oxoglutarate <=> Succinyl-CoA. 2-Oxoglutarate + CoA + NAD+ <=> Succinyl-CoA + CO2 + NADH + H+ (R08549, EC 1.2.1.105). Catalysed by dihydrolipoyl dehydrogenase: BKP56_03345, BKP56_08115.
* L-Glutamate <=> L-Glutamyl 5-phosphate. ATP + L-Glutamate <=> ADP + L-Glutamyl 5-phosphate (R00239, EC 2.7.2.11). Catalysed by glutamate 5-kinase: BKP56_02375.
